Pathway: Metabolic pathways - Ensifer canadensis (part 6 of 9)
KEGG pathway ecaa01100
Organism: Ensifer canadensis (Prokaryotes > Bacteria > Alphaproteobacteria > Ensifer)
The steps and any description are KEGG's general ones. This genome's genes are matched to them by orthology.

## Further reactions
7,8-Dihydroneopterin 3'-triphosphate <=> 6-Pyruvoyltetrahydropterin. 7,8-Dihydroneopterin 3'-triphosphate <=> 6-Pyruvoyltetrahydropterin + Triphosphate (R04286, EC 4.2.3.12). Catalysed by 6-pyruvoyltetrahydropterin/6-carboxytetrahydropterin synthase: queD.
L-Serine <=> O-Acetyl-L-serine. L-Serine + Acetyl-CoA <=> O-Acetyl-L-serine + CoA (R00586, EC 2.3.1.30). Catalysed by serine O-acetyltransferase: cysE (J3R84_06190).
L-Tyrosine <=> Tyramine. L-Tyrosine <=> Tyramine + CO2 (R00736, EC 4.1.1.28). Catalysed by aromatic-L-amino-acid/L-tryptophan decarboxylase: J3R84_27515.
Ammonia <=> L-Glutamine. ATP + L-Glutamate + Ammonia <=> ADP + Orthophosphate + L-Glutamine (R00253, EC 6.3.1.2). Catalysed by glutamine synthetase: J3R84_01720, glnA (J3R84_06975), J3R84_11315, J3R84_13760, J3R84_14440, J3R84_26765.
(2R)-3-Sulfolactate <=> 3-Sulfopyruvate. (2R)-3-Sulfolactate + NAD+ <=> 3-Sulfopyruvate + NADH + H+ (R07136, EC 1.1.1.37). Catalysed by malate dehydrogenase: mdh.
N(gamma)-Acetyldiaminobutyrate <=> Ectoine. N(gamma)-Acetyldiaminobutyrate <=> H2O + Ectoine (R06979, EC 4.2.1.108). Catalysed by L-ectoine synthase: J3R84_17620.
3-Oxopropanoate <=> Acetyl-CoA. 3-Oxopropanoate + CoA + NAD+ <=> Acetyl-CoA + CO2 + NADH + H+ (R00705, EC 1.2.1.18, 1.2.1.27). Catalysed by malonate-semialdehyde dehydrogenase (acetylating) / methylmalonate-semialdehyde dehydrogenase: J3R84_01850.
3-Oxopropanoate <=> Acetyl-CoA. 3-Oxopropanoate + CoA + NADP+ <=> Acetyl-CoA + CO2 + NADPH + H+ (R00706, EC 1.2.1.18). Catalysed by malonate-semialdehyde dehydrogenase (acetylating) / methylmalonate-semialdehyde dehydrogenase: J3R84_01850.
O-Phospho-L-homoserine <=> L-Threonine. O-Phospho-L-homoserine + H2O <=> L-Threonine + Orthophosphate (R01466, EC 4.2.3.1). Catalysed by threonine synthase: thrC (J3R84_02855).
3-Dehydrosphinganine <=> Sphinganine. Sphinganine + NADP+ <=> 3-Dehydrosphinganine + NADPH + H+ (R02978, EC 1.1.1.102). Catalysed by 3-dehydrosphinganine reductase: J3R84_09225, J3R84_37750.
Reduced FMN <=> FMN. Reduced FMN + NAD+ <=> FMN + NADH + H+ (R05705, EC 1.5.1.36). Catalysed by flavin-dependent trigonelline monooxygenase, reductase component: J3R84_28855, J3R84_32025.
2-Hydroxy-5-carboxymethylmuconate semialdehyde <=> 5-Carboxymethyl-2-hydroxymuconate. 2-Hydroxy-5-carboxymethylmuconate semialdehyde + NAD+ + H2O <=> 5-Carboxymethyl-2-hydroxymuconate + NADH + H+ (R04418, EC 1.2.1.60). Catalysed by 5-carboxymethyl-2-hydroxymuconic-semialdehyde dehydrogenase: hpaE (J3R84_27505).
5-Carboxymethyl-2-hydroxymuconate <=> 5-Carboxy-2-oxohept-3-enedioate (R04379, EC 5.3.3.10). Catalysed by 5-carboxymethyl-2-hydroxymuconate isomerase: J3R84_27500.
Trimethylamine <=> 2-(Methylthio)ethanesulfonate. Trimethylamine + Coenzyme M <=> 2-(Methylthio)ethanesulfonate + Dimethylamine (R09124, EC 2.1.1.250). Catalysed by trimethylamine---corrinoid protein Co-methyltransferase: J3R84_02310, J3R84_08990, J3R84_12670.
D-Tagaturonate <=> D-Altronate. D-Altronate + NAD+ <=> D-Tagaturonate + NADH + H+ (R02555, EC 1.1.1.58). Catalysed by tagaturonate reductase: J3R84_17770.
Acetoacetate <=> (R)-3-Hydroxybutanoate. (R)-3-Hydroxybutanoate + NAD+ <=> Acetoacetate + NADH + H+ (R01361, EC 1.1.1.30). Catalysed by 3-hydroxybutyrate dehydrogenase: J3R84_12585.
1-Dephospho-KDO2-lipid A <=> 1-PEtN-KDO2-lipid A. Phosphatidylethanolamine + 1-Dephospho-KDO2-lipid A <=> Diacylglycerol + 1-PEtN-KDO2-lipid A (R12202, EC 2.7.8.43). Catalysed by lipid A ethanolaminephosphotransferase: J3R84_25180.
Uracil <=> (Z)-3-Ureidoacrylate peracid. Uracil + Reduced FMN + Oxygen <=> (Z)-3-Ureidoacrylate peracid + FMN (R09936, EC 1.14.99.46). Catalysed by flavin reductase: J3R84_27450.
3-Aminopropanal <=> beta-Alanine. 3-Aminopropanal + NAD+ + H2O <=> beta-Alanine + NADH + H+ (R00904, EC 1.2.1.3). Catalysed by aldehyde dehydrogenase (NAD+): J3R84_13705, J3R84_21935, J3R84_25600, J3R84_34105, J3R84_34775.
UDP-N-acetyl-alpha-D-glucosamine <=> UDP-N-acetyl-2-amino-2-deoxy-D-glucuronate. UDP-N-acetyl-alpha-D-glucosamine + 2 NAD+ + H2O <=> UDP-N-acetyl-2-amino-2-deoxy-D-glucuronate + 2 NADH + 2 H+ (R00421, EC 1.1.1.136). Catalysed by UDP-N-acetyl-D-glucosamine dehydrogenase: J3R84_26235.
1D-myo-Inositol 3-phosphate <=> myo-Inositol. 1D-myo-Inositol 3-phosphate + H2O <=> myo-Inositol + Orthophosphate (R01187, EC 3.1.3.25). Catalysed by myo-inositol-1(or 4)-monophosphatase: J3R84_02250, J3R84_14940, J3R84_26675, J3R84_28005, J3R84_28060.
Agmatine <=> Putrescine. Agmatine + H2O <=> Putrescine + Urea (R01157, EC 3.5.3.11). Catalysed by agmatinase: speB (J3R84_04815), speB (J3R84_35275).
N4-Acetylaminobutanal <=> 4-Acetamidobutanoate. N4-Acetylaminobutanal + NAD+ + H2O <=> 4-Acetamidobutanoate + NADH + H+ (R05050, EC 1.2.1.3). Catalysed by aldehyde dehydrogenase (NAD+): J3R84_13705, J3R84_21935, J3R84_25600, J3R84_34105, J3R84_34775.
5-Hydroxy-L-tryptophan <=> Serotonin. 5-Hydroxy-L-tryptophan <=> Serotonin + CO2 (R02701, EC 4.1.1.28). Catalysed by aromatic-L-amino-acid/L-tryptophan decarboxylase: J3R84_27515.
3,4-Dihydroxy-L-phenylalanine <=> Dopamine. 3,4-Dihydroxy-L-phenylalanine <=> Dopamine + CO2 (R02080, EC 4.1.1.28). Catalysed by aromatic-L-amino-acid/L-tryptophan decarboxylase: J3R84_27515.
D-Galactose <=> alpha-D-Galactose (R10619, EC 5.1.3.3). Catalysed by aldose 1-epimerase: J3R84_16890, J3R84_22125, J3R84_36650.
2-Oxo-2,3-dihydrofuran-5-acetate <=> 3-Oxoadipate. 2-Oxo-2,3-dihydrofuran-5-acetate + H2O <=> 3-Oxoadipate (R02991, EC 3.1.1.24). Catalysed by 3-oxoadipate enol-lactonase: pcaD (J3R84_22750).
1-Acyl-sn-glycerol 3-phosphate <=> Phosphatidate. Phosphatidate + CoA <=> 1-Acyl-sn-glycerol 3-phosphate + Acyl-CoA (R02241, EC 2.3.1.51). Catalysed by 1-acyl-sn-glycerol-3-phosphate acyltransferase: J3R84_14225.
3-(Methylthio)propanoyl-CoA <=> 3-(Methylthio)acryloyl-CoA. 3-(Methylthio)propanoyl-CoA + Acceptor <=> 3-(Methylthio)acryloyl-CoA + Reduced acceptor (R11130, EC 1.3.99.41). Catalysed by 3-(methylsulfanyl)propanoyl-CoA dehydrogenase: J3R84_00830, J3R84_02600.
Prephenate <=> 3-(4-Hydroxyphenyl)pyruvate. Prephenate + NAD+ <=> 3-(4-Hydroxyphenyl)pyruvate + CO2 + NADH + H+ (R01728, EC 1.3.1.12). Catalysed by cyclohexadieny/prephenate dehydrogenase: J3R84_14240.
L-Ornithine <=> D-Ornithine (R00672, EC 5.1.1.10). Catalysed by amino-acid racemase: J3R84_19720.
L-Arogenate <=> L-Phenylalanine. L-Arogenate <=> L-Phenylalanine + H2O + CO2 (R00691, EC 4.2.1.51). Catalysed by prephenate dehydratase: J3R84_18595.
UDP-glucose <=> UDP-6-sulfoquinovose. UDP-glucose + Sulfite <=> UDP-6-sulfoquinovose + H2O (R05775, EC 3.13.1.1). Catalysed by UDP-sulfoquinovose synthase: J3R84_14700.
D-Arginine <=> 5-Guanidino-2-oxopentanoate. D-Arginine + Acceptor + H2O <=> 5-Guanidino-2-oxopentanoate + Ammonia + Reduced acceptor (R11018, EC 1.4.99.6). Catalysed by D-arginine dehydrogenase: J3R84_25325, J3R84_27230.
UDP-glucuronate <=> UDP-D-galacturonate (R01385, EC 5.1.3.6). Catalysed by UDP-glucuronate 4-epimerase: J3R84_03980.
Hexadecanoic acid <=> Palmitoyl-CoA. ATP + Hexadecanoic acid + CoA <=> AMP + Palmitoyl-CoA + Diphosphate (R01280, EC 6.2.1.3). Catalysed by long-chain-fatty-acid---CoA ligase: J3R84_00600.
Ubiquinone + NADH + H+ => Ubiquinol + NAD+. Ubiquinone + NADH + H+ + 4 H+ <=> Ubiquinol + NAD+ + 4 H+ (R11945, EC 7.1.1.2). Catalysed by NADH-quinone oxidoreductase subunit E: J3R84_04995, J3R84_05005, nuoE (J3R84_33700); NADH-quinone oxidoreductase subunit F: nuoF (J3R84_05000), nuoF (J3R84_33695); NADH-quinone oxidoreductase subunit G: nuoG (J3R84_05010), nuoG (J3R84_33690); NADH-quinone oxidoreductase subunit H: nuoH (J3R84_05015), nuoH (J3R84_33675); NADH-quinone oxidoreductase subunit I: nuoI (J3R84_05020), J3R84_33680; NADH-quinone oxidoreductase subunit J: J3R84_05025, J3R84_33755; NADH-quinone oxidoreductase subunit K: nuoK (J3R84_05030), nuoK (J3R84_33750); NADH-quinone oxidoreductase subunit L: nuoL (J3R84_05035); NADH-quinone oxidoreductase subunit M: J3R84_05040, J3R84_33730; NADH-quinone oxidoreductase subunit N: nuoN (J3R84_05045), J3R84_33725.
D-Ribose 5-phosphate <=> 5-Phospho-alpha-D-ribose 1-diphosphate. ATP + D-Ribose 5-phosphate <=> AMP + 5-Phospho-alpha-D-ribose 1-diphosphate (R01049, EC 2.7.6.1). Catalysed by ribose-phosphate pyrophosphokinase: J3R84_09985, J3R84_12160.
2-Oxoadipate <=> Glutaryl-CoA. 2-Oxoadipate + CoA + NAD+ <=> Glutaryl-CoA + CO2 + NADH + H+ (R01933, EC 1.2.1.-). Catalysed by dihydrolipoyl dehydrogenase: lpdA; 2-oxoglutarate dehydrogenase E2 component (dihydrolipoamide succinyltransferase): odhB.
6-Deoxy-6-sulfo-D-fructose <=> 6-Deoxy-6-sulfo-D-fructose 1-phosphate. ATP + 6-Deoxy-6-sulfo-D-fructose <=> ADP + 6-Deoxy-6-sulfo-D-fructose 1-phosphate (R10970, EC 2.7.1.184). Catalysed by sulfofructose kinase: J3R84_34200.
Malonyl-[acyl-carrier protein] + Hexadecanoyl-[acp] <=> 3-Oxostearoyl-[acp]. Hexadecanoyl-[acp] + Malonyl-[acyl-carrier protein] <=> 3-Oxostearoyl-[acp] + Acyl-carrier protein + CO2 (R07762, EC 2.3.1.179, 2.3.1.41). Catalysed by 3-oxoacyl-[acyl-carrier-protein] synthase I: fabB; 3-oxoacyl-[acyl-carrier-protein] synthase II: fabF, J3R84_08785, J3R84_08790.
3-Oxostearoyl-[acp] <=> (3R)-3-Hydroxyoctadecanoyl-[acyl-carrier protein]. 3-Oxostearoyl-[acp] + NADPH + H+ <=> (3R)-3-Hydroxyoctadecanoyl-[acyl-carrier protein] + NADP+ (R07763, EC 1.1.1.100). Catalysed by 3-oxoacyl-[acyl-carrier protein] reductase: J3R84_01965, fabG, J3R84_16315, J3R84_19545, J3R84_20120, J3R84_20125, J3R84_28205, hsnC, J3R84_30625, J3R84_34100, J3R84_34145.
(3R)-3-Hydroxyoctadecanoyl-[acyl-carrier protein] <=> (2E)-Octadecenoyl-[acp]. (3R)-3-Hydroxyoctadecanoyl-[acyl-carrier protein] <=> (2E)-Octadecenoyl-[acp] + H2O (R07764, EC 2.3.1.-, 4.2.1.-). Catalysed by 3-hydroxyacyl-[acyl-carrier-protein] dehydratase: fabZ, J3R84_08795.
(2E)-Octadecenoyl-[acp] <=> Octadecanoyl-[acyl-carrier protein]. (2E)-Octadecenoyl-[acp] + NADH + H+ <=> Octadecanoyl-[acyl-carrier protein] + NAD+ (R07765, EC 1.3.1.9). Catalysed by enoyl-[acyl-carrier protein] reductase I: fabI.
Retinol <=> Retinal. Retinol + NAD+ <=> Retinal + NADH + H+ (R02124, EC 1.1.1.1). Catalysed by alcohol dehydrogenase: J3R84_03295; S-(hydroxymethyl)glutathione dehydrogenase / alcohol dehydrogenase: J3R84_05635, J3R84_22545, J3R84_32480; alcohol dehydrogenase, propanol-preferring: adhP (J3R84_02045).
CoA <=> Acyl-carrier protein. CoA + Apo-[acyl-carrier protein] <=> Adenosine 3',5'-bisphosphate + Acyl-carrier protein (R01625, EC 2.7.8.7, 2.7.8.-). Catalysed by holo-[acyl-carrier protein] synthase: acpS (J3R84_03930); 4'-phosphopantetheinyl transferase: J3R84_27105, J3R84_37540.
Pantetheine 4'-phosphate <=> Dephospho-CoA. Dephospho-CoA + H2O <=> Pantetheine 4'-phosphate + AMP (R03036, EC 3.6.1.9). Catalysed by nucleoside triphosphate diphosphatase: mazG (J3R84_06080).
Acetoacetyl-CoA <=> Acetoacetate. ATP + Acetoacetate + CoA <=> AMP + Diphosphate + Acetoacetyl-CoA (R01357, EC 6.2.1.16). Catalysed by acetoacetyl-CoA synthetase: J3R84_01810.
Acetoacetyl-CoA <=> (S)-3-Hydroxybutanoyl-CoA. (S)-3-Hydroxybutanoyl-CoA + NADP+ <=> Acetoacetyl-CoA + NADPH + H+ (R01976, EC 1.1.1.157). Catalysed by 3-hydroxybutyryl-CoA dehydrogenase: J3R84_14155.
(S)-3-Hydroxybutanoyl-CoA <=> (R)-3-Hydroxybutanoyl-CoA (R03276, EC 5.1.2.3). Catalysed by 3-hydroxyacyl-CoA dehydrogenase / enoyl-CoA hydratase / 3-hydroxybutyryl-CoA epimerase: J3R84_00815.
(R)-3-Hydroxybutanoyl-CoA <=> Poly-beta-hydroxybutyrate. n (R)-3-Hydroxybutanoyl-CoA <=> Poly-beta-hydroxybutyrate + n CoA (R04254, EC 2.3.1.304). Catalysed by poly[(R)-3-hydroxyalkanoate] polymerase subunit PhaC: phaC (J3R84_06550).
Poly-beta-hydroxybutyrate <=> (R)-3-((R)-3-Hydroxybutanoyloxy)butanoate. Poly-beta-hydroxybutyrate + H2O <=> Poly[(R)-3-hydroxybutanoate]x + (R)-3-((R)-3-Hydroxybutanoyloxy)butanoate (R05118, EC 3.1.1.75). Catalysed by poly(3-hydroxybutyrate) depolymerase: phaZ (J3R84_17810).
3-Oxopropanoate <=> beta-Alanine. L-Alanine + 3-Oxopropanoate <=> Pyruvate + beta-Alanine (R00907, EC 2.6.1.18). Catalysed by beta-alanine--pyruvate transaminase: J3R84_12515, J3R84_17420.
3-Oxopropanoate <=> beta-Alanine. beta-Alanine + 2-Oxoglutarate <=> 3-Oxopropanoate + L-Glutamate (R00908, EC 2.6.1.19). Catalysed by 4-aminobutyrate aminotransferase: J3R84_14450, J3R84_25295.
Propanoyl-CoA <=> Propanoyl phosphate. Propanoyl-CoA + Orthophosphate <=> Propanoyl phosphate + CoA (R00921, EC 2.3.1.8). Catalysed by phosphate acetyltransferase: pta, J3R84_35805.
Propanoyl-CoA <=> Enzyme N6-(S-propyldihydrolipoyl)lysine. Propanoyl-CoA + Enzyme N6-(dihydrolipoyl)lysine <=> CoA + Enzyme N6-(S-propyldihydrolipoyl)lysine (R10998, EC 2.3.1.168). Catalysed by 2-oxoisovalerate dehydrogenase E2 component (dihydrolipoyl transacylase): J3R84_15800, J3R84_37555.
2-Chloro-3-oxoadipate <=> 2,5-Dichloro-4-oxohex-2-enedioate. 2,5-Dichloro-4-oxohex-2-enedioate + 2 NADH + 2 H+ <=> 2-Chloro-3-oxoadipate + Hydrochloric acid + 2 NAD+ (R06848, EC 1.3.1.32). Catalysed by maleylacetate reductase: J3R84_10745, J3R84_27715.
2,5-Dichloro-4-oxohex-2-enedioate <=> 2,5-Dichloro-carboxymethylenebut-2-en-4-olide. 2,5-Dichloro-carboxymethylenebut-2-en-4-olide + H2O <=> 2,5-Dichloro-4-oxohex-2-enedioate (R06835, EC 3.1.1.45). Catalysed by carboxymethylenebutenolidase: J3R84_02050.
Fumarate <=> L-Aspartate. L-Aspartate <=> Fumarate + Ammonia (R00490, EC 4.3.1.1). Catalysed by aspartate ammonia-lyase: J3R84_32375.
L-Glutamate <=> L-Glutamine. L-Glutamine + H2O <=> L-Glutamate + Ammonia (R00256, EC 3.5.1.2, 6.3.5.5). Catalysed by glutaminase: J3R84_07805; carbamoyl-phosphate synthase large subunit: carB, J3R84_37220; carbamoyl-phosphate synthase small subunit: carA; phosphoribosylformylglycinamidine synthase subunit PurQ / glutaminase: purQ.
L-Glutamate <=> D-Glutamate (R00260, EC 5.1.1.3). Catalysed by glutamate racemase: murI (J3R84_07835).
2-Oxoglutarate <=> L-Glutamate. 2 L-Glutamate + NADP+ <=> L-Glutamine + 2-Oxoglutarate + NADPH + H+ (R00114, EC 1.4.1.13). Catalysed by glutamate synthase (NADPH) large chain: gltB; glutamate synthase (NADPH) small chain: J3R84_15120.
L-Glutamate <=> (S)-1-Pyrroline-5-carboxylate. (S)-1-Pyrroline-5-carboxylate + NAD+ + 2 H2O <=> L-Glutamate + NADH + H+ (R00707, EC 1.2.1.88). Catalysed by RHH-type transcriptional regulator, proline utilization regulon repressor / proline dehydrogenase / delta 1-pyrroline-5-carboxylate dehydrogenase: putA.
2-Oxoglutarate <=> L-Glutamate. L-Glutamate + NAD+ + H2O <=> 2-Oxoglutarate + Ammonia + NADH + H+ (R00243, EC 1.4.1.2). Catalysed by glutamate dehydrogenase: J3R84_17575.
Glyoxylate <=> 2-Hydroxy-3-oxopropanoate. 2 Glyoxylate <=> 2-Hydroxy-3-oxopropanoate + CO2 (R00013, EC 4.1.1.47). Catalysed by tartronate-semialdehyde synthase: gcl (J3R84_25855).
(4R)-4-Hydroxy-2-oxoglutarate <=> L-erythro-4-Hydroxyglutamate. L-erythro-4-Hydroxyglutamate + 2-Oxoglutarate <=> (4R)-4-Hydroxy-2-oxoglutarate + L-Glutamate (R05052, EC 2.6.1.1). Catalysed by aspartate aminotransferase: J3R84_12020, J3R84_17410, J3R84_32795.
L-erythro-4-Hydroxyglutamate <=> L-1-Pyrroline-3-hydroxy-5-carboxylate. L-1-Pyrroline-3-hydroxy-5-carboxylate + NAD+ + 2 H2O <=> L-erythro-4-Hydroxyglutamate + NADH + H+ (R04444, EC 1.2.1.88). Catalysed by RHH-type transcriptional regulator, proline utilization regulon repressor / proline dehydrogenase / delta 1-pyrroline-5-carboxylate dehydrogenase: putA.
L-erythro-4-Hydroxyglutamate <=> L-1-Pyrroline-3-hydroxy-5-carboxylate. L-1-Pyrroline-3-hydroxy-5-carboxylate + NADP+ + 2 H2O <=> L-erythro-4-Hydroxyglutamate + NADPH + H+ (R04445, EC 1.2.1.88). Catalysed by RHH-type transcriptional regulator, proline utilization regulon repressor / proline dehydrogenase / delta 1-pyrroline-5-carboxylate dehydrogenase: putA.
L-erythro-4-Hydroxyglutamate <=> L-4-Hydroxyglutamate semialdehyde. L-erythro-4-Hydroxyglutamate + NADH + H+ <=> L-4-Hydroxyglutamate semialdehyde + NAD+ + H2O (R05051, EC 1.2.1.88). Catalysed by RHH-type transcriptional regulator, proline utilization regulon repressor / proline dehydrogenase / delta 1-pyrroline-5-carboxylate dehydrogenase: putA.
(4R)-4-Hydroxy-2-oxoglutarate <=> L-erythro-4-Hydroxyglutamate. D-Aspartate + (4R)-4-Hydroxy-2-oxoglutarate <=> Oxaloacetate + L-erythro-4-Hydroxyglutamate (R05053, EC 2.6.1.21). Catalysed by D-alanine transaminase: J3R84_06065, J3R84_26870.
Glyoxylate <=> Glycolate. Glycolate + Acceptor <=> Glyoxylate + Reduced acceptor (R00476, EC 1.1.99.14). Catalysed by glycolate dehydrogenase FAD-linked subunit: J3R84_02105; glycolate dehydrogenase FAD-binding subunit: glcE; glycolate dehydrogenase iron-sulfur subunit: glcF.
Glycolaldehyde <=> Glycolate. Glycolaldehyde + NAD+ + H2O <=> Glycolate + NADH + H+ (R01333, EC 1.2.1.21). Catalysed by lactaldehyde dehydrogenase / glycolaldehyde dehydrogenase: J3R84_34045.
Pyridoxine <=> Pyridoxine phosphate. ATP + Pyridoxine <=> ADP + Pyridoxine phosphate (R01909, EC 2.7.1.35). Catalysed by pyridoxine kinase: pdxY (J3R84_17570).
Hydroxypyruvate <=> 2-Hydroxy-3-oxopropanoate (R01394, EC 5.3.1.22). Catalysed by hydroxypyruvate isomerase: hyi (J3R84_25850).
Glycine <=> L-2-Amino-3-oxobutanoic acid. Acetyl-CoA + Glycine <=> CoA + L-2-Amino-3-oxobutanoic acid (R00371, EC 2.3.1.29). Catalysed by glycine C-acetyltransferase: J3R84_11950, J3R84_33450.
Glycine <=> L-Threonine. L-Threonine <=> Glycine + Acetaldehyde (R00751, EC 4.1.2.48). Catalysed by threonine aldolase: J3R84_15130.
L-Threonine <=> L-2-Amino-3-oxobutanoic acid. L-Threonine + NAD+ <=> L-2-Amino-3-oxobutanoic acid + NADH + H+ (R01465, EC 1.1.1.103). Catalysed by threonine 3-dehydrogenase: tdh (J3R84_11945), tdh (J3R84_33445).
L-Aspartate <=> D-Aspartate (R00491, EC 5.1.1.13). Catalysed by aspartate racemase: J3R84_10145.
Pyruvate <=> (S)-Lactate. (S)-Lactate + 2 Ferricytochrome c <=> Pyruvate + 2 Ferrocytochrome c + 2 H+ (R00196, EC 1.1.2.3). Catalysed by L-lactate dehydrogenase (cytochrome): J3R84_12620.
Acetate <=> Acetyl adenylate. ATP + Acetate <=> Diphosphate + Acetyl adenylate (R00316, EC 6.2.1.1). Catalysed by acetyl-CoA synthetase: J3R84_14090, acs.
Acetyl adenylate <=> Acetyl-CoA. Acetyl adenylate + CoA <=> AMP + Acetyl-CoA (R00236, EC 6.2.1.1). Catalysed by acetyl-CoA synthetase: J3R84_14090, acs.
Acetaldehyde <=> Acetate. Acetaldehyde + NAD+ + H2O <=> Acetate + NADH + H+ (R00710, EC 1.2.1.3). Catalysed by aldehyde dehydrogenase (NAD+): J3R84_13705, J3R84_21935, J3R84_25600, J3R84_34105, J3R84_34775.
Acetaldehyde <=> Acetate. Acetaldehyde + NADP+ + H2O <=> Acetate + NADPH + H+ (R00711, EC 1.2.1.-). Catalysed by aldehyde dehydrogenase: J3R84_12180.
Phosphonoacetaldehyde <=> Phosphonoacetate. Phosphonoacetaldehyde + NAD+ + H2O <=> Phosphonoacetate + NADH + H+ (R04251, EC 1.2.1.-). Catalysed by phosphonoacetaldehyde dehydrogenase: phnY (J3R84_34365).
Phosphonoacetate <=> Acetate. Phosphonoacetate + H2O <=> Acetate + Orthophosphate (R00318, EC 3.11.1.2). Catalysed by phosphonoacetate hydrolase: phnA (J3R84_34370).
Methylphosphonate <=> alpha-D-Ribose 1-methylphosphonate 5-triphosphate. ATP + Methylphosphonate <=> alpha-D-Ribose 1-methylphosphonate 5-triphosphate + Adenine (R10185, EC 2.7.8.37). Catalysed by alpha-D-ribose 1-methylphosphonate 5-triphosphate synthase subunit PhnL: phnL (J3R84_23080); alpha-D-ribose 1-methylphosphonate 5-triphosphate synthase subunit PhnI: J3R84_23095; alpha-D-ribose 1-methylphosphonate 5-triphosphate synthase subunit PhnH: phnH (J3R84_23100); alpha-D-ribose 1-methylphosphonate 5-triphosphate synthase subunit PhnG: phnG (J3R84_23105).
alpha-D-Ribose 1-methylphosphonate 5-triphosphate <=> alpha-D-Ribose 1-methylphosphonate 5-phosphate. alpha-D-Ribose 1-methylphosphonate 5-triphosphate + H2O <=> alpha-D-Ribose 1-methylphosphonate 5-phosphate + Diphosphate (R10186, EC 3.6.1.63). Catalysed by alpha-D-ribose 1-methylphosphonate 5-triphosphate diphosphatase: J3R84_25355.
alpha-D-Ribose 1-methylphosphonate 5-phosphate <=> alpha-D-Ribose 1,2-cyclic phosphate 5-phosphate. alpha-D-Ribose 1-methylphosphonate 5-phosphate + S-Adenosyl-L-methionine + Reduced acceptor <=> alpha-D-Ribose 1,2-cyclic phosphate 5-phosphate + Methane + L-Methionine + 5'-Deoxyadenosine + Acceptor (R10204, EC 4.7.1.1). Catalysed by alpha-D-ribose 1-methylphosphonate 5-phosphate C-P lyase: J3R84_23090.
alpha-D-Ribose 1,2-cyclic phosphate 5-phosphate <=> D-Ribose 1,5-bisphosphate. alpha-D-Ribose 1,2-cyclic phosphate 5-phosphate + H2O <=> D-Ribose 1,5-bisphosphate (R10205, EC 3.1.4.55). Catalysed by phosphoribosyl 1,2-cyclic phosphate phosphodiesterase: J3R84_07255.
D-Ribose 1,5-bisphosphate <=> 5-Phospho-alpha-D-ribose 1-diphosphate. D-Ribose 1,5-bisphosphate + ATP <=> 5-Phospho-alpha-D-ribose 1-diphosphate + ADP (R06836, EC 2.7.4.23). Catalysed by ribose 1,5-bisphosphokinase: phnN (J3R84_25360).
(S)-Lactate <=> Lactoyl-CoA. Lactoyl-CoA + Propanoate <=> (S)-Lactate + Propanoyl-CoA (R01449, EC 2.8.3.1). Catalysed by propionate CoA-transferase: J3R84_17485.
Methylglyoxal <=> Pyruvate. Methylglyoxal + NAD+ + H2O <=> Pyruvate + NADH + H+ (R00203, EC 1.2.1.22). Catalysed by lactaldehyde dehydrogenase / glycolaldehyde dehydrogenase: J3R84_34045.
Pyruvate <=> (R)-Lactate. (R)-Lactate + 2 Ferricytochrome c <=> Pyruvate + 2 Ferrocytochrome c + 2 H+ (R00197, EC 1.1.2.4). Catalysed by D-lactate dehydrogenase (cytochrome): J3R84_10875.
Acetyl phosphate <=> Acetate. Acetyl phosphate + H2O <=> Acetate + Orthophosphate (R00317, EC 3.6.1.7). Catalysed by acylphosphatase: J3R84_21730.
Pyruvate <=> Acetyl-CoA. Pyruvate + CoA + NAD+ <=> Acetyl-CoA + CO2 + NADH + H+ (R00209, EC 1.2.1.104). Catalysed by pyruvate dehydrogenase E1 component subunit alpha: pdhA (J3R84_05975); pyruvate dehydrogenase E1 component subunit beta: J3R84_05980; pyruvate dehydrogenase E1 component: J3R84_21455; dihydrolipoyl dehydrogenase: lpdA; pyruvate dehydrogenase E2 component (dihydrolipoyllysine-residue acetyltransferase): J3R84_05985.
Pyruvate <=> L-Cysteine. L-Cysteine + H2O <=> Hydrogen sulfide + Pyruvate + Ammonia (R00782, EC 4.4.1.13). Catalysed by cysteine-S-conjugate beta-lyase: J3R84_06170, J3R84_31560.
L-Cystine <=> Thiocysteine. L-Cystine + H2O <=> Pyruvate + Ammonia + Thiocysteine (R02408, EC 4.4.1.13). Catalysed by cysteine-S-conjugate beta-lyase: J3R84_06170, J3R84_31560.
L-Cysteate <=> 3-Sulfopyruvate. L-Cysteate + 2-Oxoglutarate <=> 3-Sulfopyruvate + L-Glutamate (R02433, EC 2.6.1.1). Catalysed by aspartate aminotransferase: J3R84_12020, J3R84_17410, J3R84_32795.
Pyruvate <=> D-Alanine. D-Alanine + 2-Oxoglutarate <=> Pyruvate + D-Glutamate (R01148, EC 2.6.1.21). Catalysed by D-alanine transaminase: J3R84_06065, J3R84_26870.
D-Alanine <=> D-Alanyl-D-alanine. ATP + 2 D-Alanine <=> ADP + Orthophosphate + D-Alanyl-D-alanine (R01150, EC 6.3.2.4). Catalysed by D-alanine-D-alanine ligase: J3R84_11080, J3R84_34015.
Pyruvate <=> D-Alanine. D-Amino acid + Pyruvate <=> 2-Oxo acid + D-Alanine (R01344, EC 2.6.1.21). Catalysed by D-alanine transaminase: J3R84_06065, J3R84_26870.
Pyruvate <=> Mercaptopyruvate. Mercaptopyruvate + Thioredoxin <=> Hydrogen sulfide + Pyruvate + Thioredoxin disulfide (R03105, EC 2.8.1.2). Catalysed by thiosulfate/3-mercaptopyruvate sulfurtransferase: sseA (J3R84_07110).
L-Cysteine <=> D-Cysteine (R00903, EC 5.1.1.10). Catalysed by amino-acid racemase: J3R84_19720.
3-Sulfinylpyruvate <=> 3-Sulfino-L-alanine. 3-Sulfino-L-alanine + 2-Oxoglutarate <=> 3-Sulfinylpyruvate + L-Glutamate (R02619, EC 2.6.1.1). Catalysed by aspartate aminotransferase: J3R84_12020, J3R84_17410, J3R84_32795.
3-Sulfino-L-alanine <=> Sulfur dioxide. 3-Sulfino-L-alanine <=> L-Alanine + Sulfur dioxide (R00863, EC 4.1.1.12). Catalysed by aspartate 4-decarboxylase: J3R84_34400.
L-Cysteine + [Enzyme]-cysteine <=> [Enzyme]-S-sulfanylcysteine. [Enzyme]-cysteine + L-Cysteine <=> [Enzyme]-S-sulfanylcysteine + L-Alanine (R07460, EC 2.8.1.7). Catalysed by cysteine desulfurase: J3R84_07585.
Sulfoacetaldehyde <=> Acetyl phosphate. Sulfoacetaldehyde + Orthophosphate <=> Acetyl phosphate + Sulfite (R05651, EC 2.3.3.15). Catalysed by sulfoacetaldehyde acetyltransferase: xsc (J3R84_21025).
Taurine <=> Sulfoacetaldehyde. Taurine + H2O + 2 Ferricytochrome c <=> Sulfoacetaldehyde + Ammonia + 2 Ferrocytochrome c + 2 H+ (R01685, EC 1.4.2.-). Catalysed by taurine dehydrogenase small subunit: J3R84_21035; taurine dehydrogenase large subunit: J3R84_21030.
Mercaptopyruvate <=> L-Cysteine. L-Cysteine + 2-Oxoglutarate <=> Mercaptopyruvate + Glutamate (R00896, EC 2.6.1.1). Catalysed by aspartate aminotransferase: J3R84_12020, J3R84_17410, J3R84_32795.
Methylglyoxal <=> Hydroxyacetone. Methylglyoxal + NADH + H+ <=> Hydroxyacetone + NAD+ (R10718, EC 1.1.1.-). Catalysed by methylglyoxal reductase: J3R84_21860.
Phosphoenolpyruvate <=> Pyruvate. Nucleoside triphosphate + Pyruvate <=> NDP + Phosphoenolpyruvate (R02320, EC 2.7.1.40). Catalysed by pyruvate kinase: pyk.
Oxaloacetate <=> L-Aspartate. L-Aspartate + H2O + Oxygen <=> Oxaloacetate + Ammonia + Hydrogen peroxide (R00357, EC 1.4.3.16). Catalysed by L-aspartate oxidase: J3R84_04055.
Glyoxylate <=> Glycolate. Glycolate + NAD+ <=> Glyoxylate + NADH + H+ (R00717, EC 1.1.1.26). Catalysed by glyoxylate reductase: J3R84_18315.
2-Oxoglutarate <=> Succinyl-CoA. 2-Oxoglutarate + CoA + NAD+ <=> Succinyl-CoA + CO2 + NADH + H+ (R08549, EC 1.2.1.105). Catalysed by 2-oxoglutarate dehydrogenase E1 component: J3R84_16550; dihydrolipoyl dehydrogenase: lpdA; 2-oxoglutarate dehydrogenase E2 component (dihydrolipoamide succinyltransferase): odhB.
D-Glutamate <=> D-Glutamine. D-Glutamine + H2O <=> D-Glutamate + Ammonia (R01579, EC 3.5.1.2). Catalysed by glutaminase: J3R84_07805; phosphoribosylformylglycinamidine synthase subunit PurQ / glutaminase: purQ.
L-Glutamine <=> D-Glutamine (R00579, EC 5.1.1.10). Catalysed by amino-acid racemase: J3R84_19720.
Long-chain acyl-[acyl-carrier protein] <=> 5'-Methylthioadenosine. Acyl-[acyl-carrier protein] + S-Adenosyl-L-methionine <=> Acyl-carrier protein + 5'-Methylthioadenosine + N-Acyl-L-homoserine lactone (R08940, EC 2.3.1.184). Catalysed by acyl homoserine lactone synthase: J3R84_37615, J3R84_38050; acyl homoserine lactone synthase: J3R84_08085.
Succinate semialdehyde <=> 2,4-Dihydroxyhept-2-enedioate. Succinate semialdehyde + Pyruvate <=> 2,4-Dihydroxyhept-2-enedioate (R01647, EC 4.1.2.52). Catalysed by 4-hydroxy-2-oxoheptanedioate aldolase: hpaI (J3R84_17765), hpaI (J3R84_27530).
2-Hydroxy-6-oxoocta-2,4,7-trienoate <=> 3-Vinylcatechol. 3-Vinylcatechol + Oxygen <=> 2-Hydroxy-6-oxoocta-2,4,7-trienoate (R05404, EC 1.13.11.2). Catalysed by catechol 2,3-dioxygenase: J3R84_03485, J3R84_32350.
2-Methylpropanoyl-CoA <=> 2-Methylprop-2-enoyl-CoA. 2-Methylpropanoyl-CoA + Acceptor <=> 2-Methylprop-2-enoyl-CoA + Reduced acceptor (R02661, EC 1.3.8.7). Catalysed by acyl-CoA dehydrogenase: J3R84_11540, J3R84_22855.
2-Methylprop-2-enoyl-CoA <=> (S)-3-Hydroxyisobutyryl-CoA. 2-Methylprop-2-enoyl-CoA + H2O <=> (S)-3-Hydroxyisobutyryl-CoA (R04224, EC 4.2.1.17). Catalysed by enoyl-CoA hydratase: J3R84_19575; 3-hydroxyacyl-CoA dehydrogenase / enoyl-CoA hydratase / 3-hydroxybutyryl-CoA epimerase: J3R84_00815.
(S)-3-Hydroxyisobutyrate <=> (S)-Methylmalonate semialdehyde. (S)-3-Hydroxyisobutyrate + NAD+ <=> (S)-Methylmalonate semialdehyde + NADH + H+ (R05066, EC 1.1.1.31). Catalysed by 3-hydroxyisobutyrate dehydrogenase: J3R84_21940, mmsB (J3R84_23195).
(S)-Methylmalonate semialdehyde <=> Propanoyl-CoA. (S)-Methylmalonate semialdehyde + CoA + NAD+ <=> Propanoyl-CoA + CO2 + NADH + H+ (R00935, EC 1.2.1.27). Catalysed by malonate-semialdehyde dehydrogenase (acetylating) / methylmalonate-semialdehyde dehydrogenase: J3R84_01850.
(S)-Methylmalonate semialdehyde <=> Methylmalonate. (S)-Methylmalonate semialdehyde + NAD+ + H2O <=> Methylmalonate + NADH + H+ (R03869, EC 1.2.1.3). Catalysed by aldehyde dehydrogenase (NAD+): J3R84_13705, J3R84_21935, J3R84_25600, J3R84_34105, J3R84_34775.
(S)-Methylmalonate semialdehyde <=> L-3-Aminoisobutanoate. L-Alanine + (S)-Methylmalonate semialdehyde <=> Pyruvate + L-3-Aminoisobutanoate (R04187, EC 2.6.1.18). Catalysed by beta-alanine--pyruvate transaminase: J3R84_12515, J3R84_17420.
2-Methylpropanoyl-CoA <=> [Dihydrolipoyllysine-residue (2-methylpropanoyl)transferase] S-(2-methylpropanoyl)dihydrolipoyllysine. 2-Methylpropanoyl-CoA + Enzyme N6-(dihydrolipoyl)lysine <=> CoA + [Dihydrolipoyllysine-residue (2-methylpropanoyl)transferase] S-(2-methylpropanoyl)dihydrolipoyllysine (R02662, EC 2.3.1.168). Catalysed by 2-oxoisovalerate dehydrogenase E2 component (dihydrolipoyl transacylase): J3R84_15800, J3R84_37555.
D-Phenylalanine <=> Phenylpyruvate. D-Phenylalanine + H2O + Quinone <=> Phenylpyruvate + Ammonia + Hydroquinone (R01374, EC 1.4.5.1). Catalysed by D-amino-acid dehydrogenase: J3R84_27585.
Phenylpyruvate <=> 2-Hydroxyphenylacetate. Phenylpyruvate + Oxygen <=> 2-Hydroxyphenylacetate + CO2 (R01372, EC 1.13.11.27). Catalysed by 4-hydroxyphenylpyruvate dioxygenase: hppD.
D-Phenylalanine <=> Phenylpyruvate. D-Phenylalanine + 2-Oxoglutarate <=> Phenylpyruvate + D-Glutamate (R01582, EC 2.6.1.21). Catalysed by D-alanine transaminase: J3R84_06065, J3R84_26870.
2-Phenylacetamide <=> Phenylacetic acid. 2-Phenylacetamide + H2O <=> Phenylacetic acid + Ammonia (R02540, EC 3.5.1.4). Catalysed by amidase: J3R84_10430, J3R84_35095.
Phenylacetic acid <=> Phenylacetaldehyde. Phenylacetaldehyde + NAD+ + H2O <=> Phenylacetic acid + NADH + H+ (R02536, EC 1.2.1.39). Catalysed by phenylacetaldehyde dehydrogenase: J3R84_35270.
Benzene-1,2,4-triol <=> 2-Maleylacetate. Benzene-1,2,4-triol + Oxygen <=> 2-Maleylacetate (R03891, EC 1.13.11.37). Catalysed by hydroxyquinol 1,2-dioxygenase: J3R84_10740, J3R84_27730.
Benzene-1,2,4-triol <=> 3-Hydroxy-cis,cis-muconate. Benzene-1,2,4-triol + Oxygen <=> 3-Hydroxy-cis,cis-muconate (R04061, EC 1.13.11.37). Catalysed by hydroxyquinol 1,2-dioxygenase: J3R84_10740, J3R84_27730.
3-Fumarylpyruvate <=> Fumarate + Pyruvate. 3-Fumarylpyruvate + H2O <=> Fumarate + Pyruvate (R01085, EC 3.7.1.20). Catalysed by fumarylpyruvate hydrolase: J3R84_08575.
L-Phenylalanine <=> N-Acetyl-L-phenylalanine. Acetyl-CoA + L-Phenylalanine <=> CoA + N-Acetyl-L-phenylalanine (R00693, EC 2.3.1.53). Catalysed by L-phenylalanine/L-methionine N-acetyltransferase: J3R84_19555.
L-Phenylalanine <=> 2-Phenylacetamide. L-Phenylalanine + Oxygen <=> 2-Phenylacetamide + CO2 (R00698, EC 1.11.1.21). Catalysed by catalase-peroxidase: katG (J3R84_36465), katG (J3R84_37945).
L-Phenylalanine <=> Phenethylamine. L-Phenylalanine <=> Phenethylamine + CO2 (R00699, EC 4.1.1.28). Catalysed by aromatic-L-amino-acid/L-tryptophan decarboxylase: J3R84_27515.
L-Phenylalanine <=> L-Tyrosine. Tetrahydrobiopterin + L-Phenylalanine + Oxygen <=> Dihydrobiopterin + L-Tyrosine + H2O (R01795, EC 1.14.16.1). Catalysed by phenylalanine-4-hydroxylase: J3R84_04820.
